# Cardiolipin Biosynthesis CL(14:0/22:5(7Z,10Z,13Z,16Z,19Z)/22:6(4Z,7Z,10Z,13Z,16Z,19Z)/18:1(9Z)) (PW304992)

Organism: Mus musculus
Category: Metabolic
Propagated by homology from PW223015

## Reactions among these elements
1. Dihydroxyacetone phosphate + NADH => Glycerol 3-phosphate + NAD; catalysed by Glycerol-3-phosphate dehydrogenase [NAD(+)], cytoplasmic (Gpd1)
2. CDP-DG(14:0/18:1(9Z)) + Glycerol 3-phosphate => PGP(14:0/18:1(9Z)) + Cytidine monophosphate; catalysed by CDP-diacylglycerol--glycerol-3-phosphate 3-phosphatidyltransferase, mitochondrial
3. Tetradecanoyl-CoA  + Glycerol 3-phosphate => Coenzyme A + LysoPA(14:0/0:0); catalysed by Glycerol-3-phosphate acyltransferase (Gpam), glycerol-3-phosphate acyltransferase
4. LysoPA(14:0/0:0) + Oleoyl-CoA => Coenzyme A + PA(14:0/18:1(9Z)); catalysed by 1-Acyl-sn-glycerol-3-phosphate acyltransferase epsilon

## Proteins
Glycerol-3-phosphate dehydrogenase [NAD(+)], cytoplasmic (Gpd1, P13707); Glycerol-3-phosphate dehydrogenase [NAD(+)], cytoplasmic (Gpd1, Q5DTS5); 1-Acyl-sn-glycerol-3-phosphate acyltransferase epsilon (Agpat5, Q9D1E8); 1-acyl-sn-glycerol-3-phosphate acyltransferase epsilon (Agpat5, Q8CGN6); Phosphatidate cytidylyltransferase 2 (Cds2, Q99L43); Phosphatidate cytidylyltransferase 2 (Cds2, Q6NSU1); CDP-diacylglycerol--glycerol-3-phosphate 3-phosphatidyltransferase, mitochondrial (Pgs1, Q8BHF7); CDP-diacylglycerol--glycerol-3-phosphate 3-phosphatidyltransferase, mitochondrial (Pgs1, Q8R4R7); Phosphatidylglycerophosphatase and protein-tyrosine phosphatase 1 (Ptpmt1, Q66GT5); Phosphatidylglycerophosphatase and protein-tyrosine phosphatase 1 (Ptpmt1, Q9D622); Glycerol-3-phosphate acyltransferase; Cardiolipin synthase

## Genes in the diagram
Gpam, Crls1

## Metabolites
CDP-DG(14:0/18:1(9Z)); Coenzyme A; Cytidine monophosphate; Cytidine triphosphate; Dihydroxyacetone phosphate; Glycerol 3-phosphate; Hydrogen Ion; LysoPA(14:0/0:0); NAD; NADH; Oleoyl-CoA; PA(14:0/18:1(9Z)); PG(16:0/16:0); PGP(14:0/18:1(9Z)); Phosphate; Pyrophosphate; Tetradecanoyl-CoA ; Water

## Summary
Cardiolipin (CL) is an important component of the inner mitochondrial membrane where it constitutes about 20% of the total lipid composition. It is essential for the optimal function of numerous enzymes that are involved in mitochondrial energy metabolism (Wikipedia). Cardiolipin biosynthesis occurs mainly in the mitochondria, but there also exists an alternative synthesis route for CDP-diacylglycerol that takes place in the endoplasmic reticulum. This second route may supplement this pathway. All membrane-localized enzymes are coloured dark green in the image. First, dihydroxyacetone phosphate (or glycerone phosphate) from glycolysis is used by the cytosolic enzyme glycerol-3-phosphate dehydrogenase [NAD(+)] to synthesize sn-glycerol 3-phosphate. Second, the mitochondrial outer membrane enzyme glycerol-3-phosphate acyltransferase esterifies an acyl-group to the sn-1 position of sn-glycerol 3-phosphate to form 1-acyl-sn-glycerol 3-phosphate (lysophosphatidic acid or LPA). Third, the enzyme 1-acyl-sn-glycerol-3-phosphate acyltransferase converts LPA into phosphatidic acid (PA or 1,2-diacyl-sn-glycerol 3-phosphate) by esterifying an acyl-group to the sn-2 position of the glycerol backbone. PA is then transferred to the inner mitochondrial membrane to continue cardiolipin synthesis. Fourth, magnesium-dependent phosphatidate cytidylyltransferase catalyzes the conversion of PA into CDP-diacylglycerol. Fifth, CDP-diacylglycerol--glycerol-3-phosphate 3-phosphatidyltransferase synthesizes phosphatidylglycerophosphate (PGP). Sixth, phosphatidylglycerophosphatase and protein-tyrosine phosphatase dephosphorylates PGP to form phosphatidylglycerol (PG). Last, cardiolipin synthase catalyzes the synthesis of cardiolipin by transferring a phosphatidyl group from a second CDP-diacylglycerol to PG. It requires a divalent metal cation cofactor.